# De Novo Triacylglycerol Biosynthesis TG(20:2(11Z,14Z)/20:4(8Z,11Z,14Z,17Z)/20:3(8Z,11Z,14Z)) (PW142842)

Organism: Mus musculus
Category: Metabolic
Propagated by homology from PW035629

## Reactions among these elements
1. Dihydroxyacetone phosphate + NADH => Glycerol 3-phosphate + NAD; catalyst: Glycerol-3-phosphate dehydrogenase [NAD(+)], cytoplasmic (Gpd1)
2. Eicosadienoyl-CoA + Glycerol 3-phosphate => Coenzyme A + LysoPA(20:2(11Z,14Z)/0:0); catalyst: Glycerol-3-phosphate acyltransferase (Gpam)
3. LysoPA(20:2(11Z,14Z)/0:0) + Eicosatetraenoyl-CoA => Coenzyme A + PA(20:2(11Z,14Z)/20:4(8Z,11Z,14Z,17Z)); catalyst: 1-Acyl-sn-glycerol-3-phosphate acyltransferase (Agpat2)
4. PA(20:2(11Z,14Z)/20:4(8Z,11Z,14Z,17Z)) + Water => DG(20:2(11Z,14Z)/20:4(8Z,11Z,14Z,17Z)/0:0) + Phosphate; catalyst: Phosphatidate phosphatase (Lpin1)
5. DG(20:2(11Z,14Z)/20:4(8Z,11Z,14Z,17Z)/0:0) + Dihomo-γ-Linolenoyl-CoA => TG(20:2(11Z,14Z)/20:4(8Z,11Z,14Z,17Z)/20:3(8Z,11Z,14Z)) + Coenzyme A; catalyst: Diacylglycerol O-acyltransferase

## Proteins
Glycerol-3-phosphate dehydrogenase [NAD(+)], cytoplasmic (Gpd1, P13707); Glycerol-3-phosphate dehydrogenase [NAD(+)], cytoplasmic (Gpd1, Q5DTS5); Glycerol-3-phosphate acyltransferase; 1-acyl-sn-glycerol-3-phosphate acyltransferase

## Genes in the diagram
Gpam, Agpat1, Lpin1, Dgat1

## Metabolites
Coenzyme A; DG(20:2(11Z,14Z)/20:4(8Z,11Z,14Z,17Z)/0:0); Dihomo-γ-Linolenoyl-CoA; Dihydroxyacetone phosphate; Eicosadienoyl-CoA; Eicosatetraenoyl-CoA; Glycerol 3-phosphate; Hydrogen Ion; LysoPA(20:2(11Z,14Z)/0:0); NAD; NADH; PA(20:2(11Z,14Z)/20:4(8Z,11Z,14Z,17Z)); Phosphate; TG(20:2(11Z,14Z)/20:4(8Z,11Z,14Z,17Z)/20:3(8Z,11Z,14Z)); Water

## Description
A triglyceride (TG, triacylglycerol, TAG, or triacylglyceride) is an ester derived from glycerol and three fatty acids. Triglycerides are the main constituents of body fat in humans and other animals, as well as vegetable fat. They are also present in the blood to enable the bidirectional transference of adipose fat and blood glucose from the liver, and are a major component of human skin oils. (Wikipedia) De novo biosynthesis of triglycerides is also known as the phosphatidic acid pathway, and it is mainly associated with the liver and adipose tissue. All membrane-localized enzymes are coloured dark green in the image. First, dihydroxyacetone phosphate (or glycerone phosphate) from glycolysis is used by the cytosolic enzyme glycerol-3-phosphate dehydrogenase [NAD(+)] to synthesize sn-glycerol 3-phosphate. Second, the mitochondrial outer membrane enzyme glycerol-3-phosphate acyltransferase esterifies an acyl-group to the sn-1 position of sn-glycerol 3-phosphate to form 1-acyl-sn-glycerol 3-phosphate (lysophosphatidic acid or LPA). The next three steps are localized to the endoplasmic reticulum membrane. The enzyme 1-acyl-sn-glycerol-3-phosphate acyltransferase converts LPA into phosphatidic acid (1,2-diacyl-sn-glycerol 3-phosphate) by esterifying an acyl-group to the sn-2 position of the glycerol backbone. Next, magnesium-dependent phosphatidate phosphatase catalyzes the conversion of phosphatidic acid into diacylglycerol. Last, the enzyme diacylglycerol O-acyltransferase synthesizes triacylglycerol from diacylglycerol and a fatty acyl-CoA.